Path2Models BMID000000140353: Reactions with no subsystem (part 3 of 5)
Organism: Lactobacillus casei (strain BL23)
602 reactions and 442 genes.

240. MNXR37237_i, EC 2.4.2.1
   purine ribonucleoside + phosphate ⇌ alpha-D-ribose 1-phosphate(2-) + purine nucleobase  (intracellular)
   Genes: MetaCyc_GCHL_268_MONOMER

241. MNXR62083_i, EC 2.4.2.2
   H(+) + pyrimidine nucleoside + phosphate ⇌ alpha-D-ribose 1-phosphate(2-) + pyrimidine nucleobase  (intracellular)
   Genes: MetaCyc_GCHL_2356_MONOMER

242. MNXR62751_i, EC 3.5.1.-
   H2O + a [lipoyl-carrier protein] N6-lipoyl-L-lysine ⇌ lipoate + lipoylprotein  (intracellular)

243. MNXR24114_i, EC 2.7.7.63
   H(+) + an apo glycine-cleavage complex H protein + lipoate + ATP ⇌ diphosphate(3-) + AMP + a [glycine-cleavage complex H protein] N6-lipoyl-L-lysine  (intracellular)
   Genes: MetaCyc_GCHL_1673_MONOMER or MetaCyc_GCHL_2707_MONOMER

244. MNXR62752_i, EC 2.3.1.200
   a [lipoyl-carrier protein] N6-lipoyl-L-lysine + glycine cleavage system lipoyl carrier ⇌ a [glycine-cleavage complex H protein] N6-lipoyl-L-lysine + lipoylprotein  (intracellular)

245. MNXR20389_i, EC 1.4.4.2
   glycine + a [glycine-cleavage complex H protein] N6-lipoyl-L-lysine ⇌ a [glycine-cleavage complex H protein] N6-aminomethyldihydrolipoyl-L-lysine + CO(2)  (intracellular)

246. MNXR37413_i, EC 2.3.1.41
   a 3-oxo-pimelyl-[acp] methyl ester + CO(2) + holo-[acyl-carrier protein] ⇌ a glutaryl-[acp] methyl ester + a malonyl-[acp]  (intracellular)
   Genes: MetaCyc_GCHL_2265_MONOMER or MetaCyc_GCHL_2270_MONOMER

247. MNXR64084_i, EC 2.3.1.41
   a cis-delta15-C34:1-[acp] + a malonyl-[acp] ⇌ a cis-delta17-3-oxo-C36:1-[acp] + CO(2) + holo-[acyl-carrier protein]  (intracellular)
   Genes: MetaCyc_GCHL_2265_MONOMER or MetaCyc_GCHL_2270_MONOMER

248. MNXR64009_i, EC 2.3.1.41
   a cis-delta17-C36:1-[acp] + a malonyl-[acp] ⇌ a cis-delta19-3-oxo-C38:1-[acp] + CO(2) + holo-[acyl-carrier protein]  (intracellular)
   Genes: MetaCyc_GCHL_2265_MONOMER or MetaCyc_GCHL_2270_MONOMER

249. MNXR37931_i
   a cis-Δ3-decenoyl-[acp] + a malonyl-[acp] ⇌ a 3-oxo-cis-Δ5-dodecenoyl-[acp] + CO(2) + holo-[acyl-carrier protein]  (intracellular)

250. MNXR24130_i, EC 1.1.1.100
   H(+) + a 3-oxo-cis-Δ5-dodecenoyl-[acp] + NADPH ⇌ a 3R-hydroxy cis Δ5-dodecenoyl-[acp] + NADP(+)  (intracellular)
   Genes: MetaCyc_GCHL_1013_MONOMER or MetaCyc_GCHL_2209_MONOMER or MetaCyc_GCHL_2266_MONOMER

251. MNXR24131_i, EC 4.2.1.59
   a trans-Δ3-cis-Δ5-dodecenoyl-[acp] + H2O ⇌ a 3R-hydroxy cis Δ5-dodecenoyl-[acp]  (intracellular)

252. MNXR64052_i, EC 1.1.1.100
   H(+) + a cis-delta7-3-oxo-C26:1-[acp] + NADPH ⇌ a cis-delta7-3-hydroxyC26:1-[acp] + NADP(+)  (intracellular)

253. MNXR64011_i, EC 1.1.1.100
   H(+) + a cis,cis-delta13,31-3-oxo-C50:2-[acp] + NADPH ⇌ a cis,cis-delta13,31-3-hydroxy C50:2-[acp] + NADP(+)  (intracellular)
   Genes: MetaCyc_GCHL_1013_MONOMER or MetaCyc_GCHL_2209_MONOMER or MetaCyc_GCHL_2266_MONOMER

254. MNXR3146_i, EC 1.1.1.86
   H(+) + (S)-2-hydroxy-2-ethyl-3-oxobutanoate + NADPH ⇌ (2R,3R)-2,3-dihydroxy-3-methylpentanoate + NADP(+)  (intracellular)

255. MNXR23868_i, EC 1.1.1.100
   H(+) + NADPH + a 3-oxo-octanoyl-[acp] ⇌ a (R)-3-hydroxyoctanoyl-[acp] + NADP(+)  (intracellular)

256. MNXR20007_i, EC 4.2.1.59
   H2O + a trans oct-2-enoyl-[acp] ⇌ a (R)-3-hydroxyoctanoyl-[acp]  (intracellular)

257. MNXR64037_i, EC 1.1.1.100
   H(+) + a cis,cis-delta9,21-3-oxo-C40:2-[acp] + NADPH ⇌ a cis,cis-delta9,21-3-hydroxyC40:2-[acp] + NADP(+)  (intracellular)
   Genes: MetaCyc_GCHL_1013_MONOMER or MetaCyc_GCHL_2209_MONOMER or MetaCyc_GCHL_2266_MONOMER

258. MNXR64025_i, EC 1.1.1.100
   H(+) + a cis,cis-delta17,35-3-oxo-C54:2-[acp] + NADPH ⇌ a cis,cis-delta17,35-3-hydroxyC54:2-[acp] + NADP(+)  (intracellular)
   Genes: MetaCyc_GCHL_1013_MONOMER or MetaCyc_GCHL_2209_MONOMER or MetaCyc_GCHL_2266_MONOMER

259. MNXR64058_i, EC 1.1.1.100
   H(+) + a cis,cis-delta5,17-3-oxo-C36:2-[acp] + NADPH ⇌ a cis,cis-delta5,17-3-hydroxyC36:2[acp] + NADP(+)  (intracellular)
   Genes: MetaCyc_GCHL_1013_MONOMER or MetaCyc_GCHL_2209_MONOMER or MetaCyc_GCHL_2266_MONOMER

260. MNXR64075_i, EC 1.1.1.100
   H(+) + a cis,cis-delta11,23-3-oxo-C42:2-[acp] + NADPH ⇌ a cis,cis-delta11,23-3-hydroxyC42:2-[acp] + NADP(+)  (intracellular)
   Genes: MetaCyc_GCHL_1013_MONOMER or MetaCyc_GCHL_2209_MONOMER or MetaCyc_GCHL_2266_MONOMER

261. Secondary alcohol:NADP+ oxidoreductase (MNXR7089_i), EC 1.1.1.184
   H(+) + NADPH + ketone ⇌ a secondary alcohol + NADP(+)  (intracellular)
   Genes: MetaCyc_GCHL_798_MONOMER
   KEGG R03557

262. Secondary_alcohol:NAD+ oxidoreductase (MNXR8926_i), EC 1.1.1.1, 1.1.1.-
   H(+) + NADH(2-) + ketone ⇌ a secondary alcohol + NAD(+)  (intracellular)
   Genes: MetaCyc_GCHL_755_MONOMER or MetaCyc_GCHL_822_MONOMER or MetaCyc_GCHL_2373_MONOMER
   KEGG R00624

263. (S)-3-methyl-2-oxopentanoate:NAD+ 2-oxidoreductase (CoA-methylbutanoylating) (MNXR32040_i), EC 1.2.1.-, 1.2.1.25
   CoA + (S)-3-methyl-2-oxovalerate + NAD(+) ⇌ NADH(2-) + CO(2) + 2-methylbutanoyl-CoA  (intracellular)
   Genes: MetaCyc_GCHL_1645_MONOMER
   KEGG R03171

264. MNXR36760_i, EC 1.3.8.5
   an oxidized electron-transfer flavoprotein + 2-methylbutanoyl-CoA ⇌ a reduced electron-transfer flavoprotein + 2-methylbut-2-enoyl-CoA  (intracellular)

265. MNXR20180_i, EC 1.3.8.1
   crotonoyl-CoA(4-) + a reduced electron-transfer flavoprotein ⇌ an oxidized electron-transfer flavoprotein + butanoyl-CoA  (intracellular)

266. MNXR64201_i, EC 4.2.1.17
   H2O + 2-methylbut-2-enoyl-CoA ⇌ 2-methyl-3-hydroxybutyryl-CoA  (intracellular)

267. MNXR61443_i, EC 1.1.1.178
   H(+) + NADH(2-) + 2-methylacetoacetyl-CoA(4-) ⇌ 2-methyl-3-hydroxybutyryl-CoA + NAD(+)  (intracellular)

268. L-Histidinol:NAD+ oxidoreductase (MNXR2968_i), EC 1.1.1.23
   3 H(+) + 2 NADH(2-) + L-histidine zwitterion ⇌ L-histidinol(1+) + H2O + 2 NAD(+)  (intracellular)
   Genes: MetaCyc_GCHL_1632_MONOMER
   KEGG R01158

269. MNXR23934_i, EC 1.3.1.9
   H(+) + NADH(2-) + a trans-octadec-2-enoyl-[acp] ⇌ a stearoyl-[acp] + NAD(+)  (intracellular)

270. MNXR63775_i, EC 3.1.2.14
   H2O + a stearoyl-[acp] ⇌ H(+) + stearate + holo-[acyl-carrier protein]  (intracellular)
   Genes: MetaCyc_GCHL_2405_MONOMER

271. MNXR64020_i, EC 2.3.1.41
   a cis-delta11-3-oxo-C30:1-[acp] + CO(2) + holo-[acyl-carrier protein] ⇌ a cis-delta9-C28:1-[acp] + a malonyl-[acp]  (intracellular)
   Genes: MetaCyc_GCHL_2265_MONOMER or MetaCyc_GCHL_2270_MONOMER

272. MNXR64045_i, EC 2.3.1.41
   a cis-delta5-C24:1-[acp] + a malonyl-[acp] ⇌ a cis-delta7-3-oxo-C26:1-[acp] + CO(2) + holo-[acyl-carrier protein]  (intracellular)
   Genes: MetaCyc_GCHL_2265_MONOMER or MetaCyc_GCHL_2270_MONOMER

273. MNXR37790_i
   a 3-oxo-petroslinoyl-[acp] + CO(2) + holo-[acyl-carrier protein] ⇌ a Δ4-hexadecenoyl-[acp] + a malonyl-[acp]  (intracellular)

274. MNXR37885_i, EC 2.3.1.41
   CO(2) + a 3-oxo-palmitoyl-[acp] + holo-[acyl-carrier protein] ⇌ a myristoyl-[acp] + a malonyl-[acp]  (intracellular)

275. MNXR63797_i, EC 2.3.1.41
   H(+) + a myristoyl-[acp] + malonyl-CoA ⇌ CoA + CO(2) + a 3-oxo-palmitoyl-[acp]  (intracellular)
   Genes: MetaCyc_GCHL_2265_MONOMER or MetaCyc_GCHL_2270_MONOMER

276. MNXR62640_i, EC 2.5.1.3
   2 H(+) + 2-Methyl-4-amino-5-hydroxymethylpyrimidine diphosphate + 2-(2-carboxy-4-methylthiazol-5-yl)ethyl phosphate ⇌ diphosphate(3-) + CO(2) + thiamine(1+) monophosphate(2-)  (intracellular)
   Genes: MetaCyc_GCHL_308_MONOMER

277. MNXR63219_i
   H(+) + a 2(R)-hydroperoxy fatty acid ⇌ CO(2) + H2O + fatty aldehyde  (intracellular)

278. MNXR62641_i, EC 2.5.1.3
   2 H(+) + 2-Methyl-4-amino-5-hydroxymethylpyrimidine diphosphate + (R,Z)- 2-(2-carboxy-4-methylthiazol-5(2H)-ylidene)ethyl phosphate ⇌ diphosphate(3-) + CO(2) + thiamine(1+) monophosphate(2-)  (intracellular)
   Genes: MetaCyc_GCHL_308_MONOMER

279. MNXR62388_i, EC 2.3.1.180
   a 3-oxo-glutaryl-[acp] methyl ester + CoA + CO(2) ⇌ a malonyl-[acp] + malonyl-CoA methyl ester  (intracellular)

280. MNXR64034_i, EC 2.3.1.41
   a cis-delta11-C30:1-[acp] + a malonyl-[acp] ⇌ a cis-delta13-3-oxo-C32:1-[acp] + CO(2) + holo-[acyl-carrier protein]  (intracellular)
   Genes: MetaCyc_GCHL_2265_MONOMER or MetaCyc_GCHL_2270_MONOMER

281. MNXR64047_i, EC 2.3.1.41
   a cis-delta13-C32:1-[acp] + a malonyl-[acp] ⇌ a cis-delta15-3-oxo-C34:1-[acp] + CO(2) + holo-[acyl-carrier protein]  (intracellular)
   Genes: MetaCyc_GCHL_2265_MONOMER or MetaCyc_GCHL_2270_MONOMER

282. MNXR64038_i, EC 2.3.1.41
   a cis-docos-3-enoyl-[acp] + a malonyl-[acp] ⇌ a cis-delta5-3-oxo-C24:1-[acp] + CO(2) + holo-[acyl-carrier protein]  (intracellular)
   Genes: MetaCyc_GCHL_2265_MONOMER or MetaCyc_GCHL_2270_MONOMER

283. MNXR47463_i, EC 2.3.1.41
   CO(2) + an acetoacetyl-[acp] + holo-[acyl-carrier protein] ⇌ acetyl-[acyl-carrier protein] + a malonyl-[acp]  (intracellular)

284. MNXR62017_i, EC 2.3.1.39
   H(+) + holo-[acyl-carrier protein] + malonyl-CoA ⇌ CoA + a malonyl-[acp]  (intracellular)
   Genes: MetaCyc_GCHL_2267_MONOMER

285. MNXR37888_i, EC 3.1.2.14
   H2O + a palmitoleoyl-[acp] ⇌ H(+) + holo-[acyl-carrier protein] + palmitoleate  (intracellular)
   Genes: MetaCyc_GCHL_2405_MONOMER

286. MNXR62745_i, EC 3.1.2.14
   H2O + a docosapentaenoyl [acp] ⇌ all-cis-7,10,13,16,19-docosapentaenoate + holo-[acyl-carrier protein]  (intracellular)
   Genes: MetaCyc_GCHL_2405_MONOMER

287. MNXR36854_i, EC 3.1.2.14
   H2O + an oleoyl-[acp] ⇌ oleate + holo-[acyl-carrier protein]  (intracellular)
   Genes: MetaCyc_GCHL_2405_MONOMER

288. MNXR37887_i, EC 3.1.2.14
   H2O + a palmitoyl-[acp] ⇌ H(+) + palmitate + holo-[acyl-carrier protein]  (intracellular)
   Genes: MetaCyc_GCHL_2405_MONOMER

289. MNXR37325_i, EC 3.1.2.14
   H2O + a myristoyl-[acp] ⇌ myristate + holo-[acyl-carrier protein]  (intracellular)
   Genes: MetaCyc_GCHL_2405_MONOMER

290. MNXR63417_i, EC 3.1.2.14
   H2O + acyl-[acyl-carrier protein] ⇌ fatty acid anion + holo-[acyl-carrier protein]  (intracellular)
   Genes: MetaCyc_GCHL_2405_MONOMER

291. MNXR61872_i, EC 3.5.1.14
   H2O + an N-acylated aliphatic-L-amino acid ⇌ fatty acid anion + an aliphatic L-amino acid  (intracellular)
   Genes: MetaCyc_GCHL_3081_MONOMER

292. Monocarboxylic acid amide amidohydrolase (MNXR35946_i), EC 3.5.1.4
   H2O + monocarboxylic acid amide ⇌ H(+) + NH4(+) + fatty acid anion  (intracellular)
   Genes: MetaCyc_GCHL_2990_MONOMER
   KEGG R03909

293. Acyl phosphate phosphohydrolase (MNXR6741_i), EC 3.6.1.7
   H(+) + fatty acid anion + phosphate ⇌ acyl monophosphate + H2O  (intracellular)
   Genes: MetaCyc_GCHL_976_MONOMER or MetaCyc_GCHL_1101_MONOMER or MetaCyc_GCHL_1872_MONOMER
   KEGG R00539

294. aldehyde:NADP+ oxidoreductase (MNXR7114_i), EC 1.2.1.4, 1.2.1.5
   H2O + aldehyde + NADP(+) ⇌ 2 H(+) + NADPH + fatty acid anion  (intracellular)
   Genes: MetaCyc_GCHL_2563_MONOMER
   KEGG R00634

295. MNXR37249_i, EC 3.5.4.8
   H2O + 4-aminoimidazole ⇌ 2 H(+) + NH4(+) + 4-imidazolone  (intracellular)

296. MNXR37275_i, EC 3.5.2.-
   H(+) + H2O + 4-imidazolone ⇌ N-formimidoylglycine zwitterion  (intracellular)

297. acetyl-phosphate ammonia:thioredoxin disulfide oxidoreductase(glycine-forming) (MNXR8038_i), EC 1.21.4.2
   H(+) + thioredoxin + glycine + phosphate ⇌ thioredoxin disulfide + NH4(+) + H2O + acetyl phosphate(2-)  (intracellular)
   KEGG R07226

298. MNXR21398_i
   H(+) + H2O + undecaprenyldiphospho-N-acetyl-(N-acetylglucosaminyl)muramoyl-L-alanyl-D-isoglutaminyl-L-lysyl-D-alanyl-D-alanine ⇌ H(+) + undecaprenyldiphosphonato-N-acetyl-(N-acetylglucosaminyl)muramoyl-L-alanyl-gamma-D-glutamyl-L-lysyl-D-alanyl-D-alanine + NH4(+)  (intracellular)

299. MNXR21402_i
   N-acetylmuramoyl-L-alanyl-D-isoglutaminyl-N-(β-D-asparatyl)-L-lysyl-D-alanine-diphosphoundecaprenyl-N-acetylglucosamine + NH4(+) ⇌ N-acetylmuramoyl-L-alanyl-D-isoglutaminyl-N-(β-D-asparaginyl)-L-lysyl-D-alanine-diphosphoundecaprenyl-N-acetylglucosamine + H2O  (intracellular)

300. MNXR62355_i, EC 2.4.1.129
   H(+) + a peptidoglycan dimer (tetrapeptide) + Undecaprenyl diphosphate ⇌ 2 N-acetylmuramoyl-L-alanyl-D-isoglutaminyl-N-(β-D-asparaginyl)-L-lysyl-D-alanine-diphosphoundecaprenyl-N-acetylglucosamine  (intracellular)

301. MNXR21404_i
   H(+) + N-acetylmuramoyl-L-alanyl-D-glutamyl-L-lysyl-D-alanine-diphosphoundecaprenyl-N-acetylglucosamine + NH4(+) ⇌ H(+) + N-acetylmuramoyl-L-alanyl-D-isoglutaminyl-L-lysyl-D-alanyl-diphosphoundecaprenyl-N-acetylglucosamine + H2O  (intracellular)

302. MNXR21403_i, EC 6.3.1.12
   H(+) + N-acetylmuramoyl-L-alanyl-D-isoglutaminyl-N-(β-D-asparatyl)-L-lysyl-D-alanine-diphosphoundecaprenyl-N-acetylglucosamine + ADP + phosphate ⇌ N-acetylmuramoyl-L-alanyl-D-isoglutaminyl-L-lysyl-D-alanyl-diphosphoundecaprenyl-N-acetylglucosamine + ATP + D-aspartate(1-)  (intracellular)

303. MNXR61525_i, EC 2.4.1.129
   undecaprenyldiphosphonato-N-acetyl-(N-acetylglucosaminyl)muramoyl-L-alanyl-gamma-D-glutamyl-L-lysyl-D-alanyl-D-alanine + peptidoglycan ⇌ peptidoglycan + Undecaprenyl diphosphate  (intracellular)
   Genes: MetaCyc_GCHL_1921_MONOMER

304. MNXR61806_i, EC 3.4.24.32, 3.5.1.28
   H2O + peptidoglycan ⇌ N-acetylmuramate + a peptide  (intracellular)
   Genes: MetaCyc_GCHL_983_MONOMER or MetaCyc_GCHL_1108_MONOMER or MetaCyc_GCHL_1256_MONOMER or MetaCyc_GCHL_1728_MONOMER

305. MNXR61745_i, EC 3.4.11.19
   H2O + a protein with N-terminal D-amino acid ⇌ a peptide + a D-amino acid  (intracellular)
   Genes: MetaCyc_GCHL_2117_MONOMER

306. MNXR61747_i, EC 3.4.11.5
   L-proline + a peptide ⇌ a L-prolyl peptide + H2O  (intracellular)
   Genes: MetaCyc_GCHL_801_MONOMER or MetaCyc_GCHL_2116_MONOMER or MetaCyc_GCHL_2735_MONOMER

307. MNXR61740_i, EC 3.4.11.10, 3.4.11.24
   an L-amino acid + a peptide ⇌ a peptide  (intracellular)
   Genes: MetaCyc_GCHL_1226_MONOMER

308. MNXR61742_i, EC 3.4.11.15, 3.4.11.20, 3.4.11.21, 3.4.11.3, 3.4.11.6, 3.4.18.1, 3.4.21.-, 3.4.21.1, 3.4.21.10, 3.4.21.100, 3.4.21.102, 3.4.21.103, 3.4.21.106, 3.4.21.107, 3.4.21.108, 3.4.21.109, 3.4.21.112, 3.4.21.117, 3.4.21.118, 3.4.21.12, 3.4.21.19, 3.4.21.2, 3.4.21.20, 3.4.21.25, 3.4.21.26, 3.4.21.3, 3.4.21.34, 3.4.21.35, 3.4.21.36, 3.4.21.37, 3.4.21.39, 3.4.21.4, 3.4.21.48, 3.4.21.49, 3.4.21.50, 3.4.21.53, 3.4.21.57, 3.4.21.59, 3.4.21.61, 3.4.21.62, 3.4.21.63, 3.4.21.64, 3.4.21.65, 3.4.21.66, 3.4.21.67, 3.4.21.70, 3.4.21.71, 3.4.21.76, 3.4.21.78, 3.4.21.79, 3.4.21.80, 3.4.21.81, 3.4.21.82, 3.4.21.90, 3.4.21.91, 3.4.21.92, 3.4.21.93, 3.4.21.94, 3.4.21.96, 3.4.21.97, 3.4.21.99, 3.4.22.1, 3.4.22.10, 3.4.22.15, 3.4.22.16, 3.4.22.2, 3.4.22.25, 3.4.22.27, 3.4.22.3, 3.4.22.30, 3.4.22.31, 3.4.22.32, 3.4.22.33, 3.4.22.34, 3.4.22.35, 3.4.22.37, 3.4.22.38, 3.4.22.39, 3.4.22.41, 3.4.22.42, 3.4.22.43, 3.4.22.44, 3.4.22.46, 3.4.22.47, 3.4.22.48, 3.4.22.50, 3.4.22.51, 3.4.22.52, 3.4.22.6, 3.4.22.67, 3.4.22.7, 3.4.22.8, 3.4.23.1, 3.4.23.12, 3.4.23.16, 3.4.23.18, 3.4.23.19, 3.4.23.2, 3.4.23.20, 3.4.23.21, 3.4.23.22, 3.4.23.23, 3.4.23.24, 3.4.23.25, 3.4.23.26, 3.4.23.28, 3.4.23.29, 3.4.23.3, 3.4.23.30, 3.4.23.31, 3.4.23.32, 3.4.23.34, 3.4.23.40, 3.4.23.41, 3.4.23.42, 3.4.23.44, 3.4.23.47, 3.4.23.49, 3.4.23.5, 3.4.24.1, 3.4.24.11, 3.4.24.12, 3.4.24.15, 3.4.24.17, 3.4.24.18, 3.4.24.20, 3.4.24.21, 3.4.24.22, 3.4.24.23, 3.4.24.24, 3.4.24.25, 3.4.24.26, 3.4.24.27, 3.4.24.28, 3.4.24.29, 3.4.24.30, 3.4.24.31, 3.4.24.33, 3.4.24.34, 3.4.24.35, 3.4.24.36, 3.4.24.37, 3.4.24.38, 3.4.24.39, 3.4.24.40, 3.4.24.41, 3.4.24.42, 3.4.24.43, 3.4.24.44, 3.4.24.45, 3.4.24.46, 3.4.24.47, 3.4.24.48, 3.4.24.49, 3.4.24.50, 3.4.24.51, 3.4.24.52, 3.4.24.53, 3.4.24.54, 3.4.24.6, 3.4.24.60, 3.4.24.61, 3.4.24.62, 3.4.24.63, 3.4.24.65, 3.4.24.66, 3.4.24.67, 3.4.24.69, 3.4.24.72, 3.4.24.73, 3.4.24.74, 3.4.24.78, 3.4.24.81, 3.4.24.83, 3.4.24.85, 3.4.25.1, 5.3.4.1
   protein polypeptide chain ⇌ a peptide  (intracellular)
   Genes: MetaCyc_GCHL_1210_MONOMER or MetaCyc_GCHL_1605_MONOMER or MetaCyc_GCHL_1011_MONOMER or MetaCyc_GCHL_1526_MONOMER or MetaCyc_GCHL_2421_MONOMER or MetaCyc_GCHL_965_MONOMER or MetaCyc_GCHL_1057_MONOMER or MetaCyc_GCHL_1090_MONOMER

309. MNXR61767_i, EC 3.4.19.3, 3.4.19.6
   H2O + a 5-oxoprolyl-peptide ⇌ a peptide + 5-oxo-L-prolinate  (intracellular)
   Genes: MetaCyc_GCHL_190_MONOMER

310. MNXR61807_i, EC 3.4.24.-, 3.4.24.55, 3.4.24.76, 3.4.24.77
   H2O + protein polypeptide chain ⇌ a peptide  (intracellular)
   Genes: MetaCyc_GCHL_1011_MONOMER

311. MNXR61783_i, EC 3.4.21.83, 3.4.24.16, 3.4.24.70
   oligopeptide ⇌ a peptide  (intracellular)
   Genes: MetaCyc_GCHL_1011_MONOMER

312. MNXR61809_i, EC 3.4.24.57
   H2O + a O-sialoglycoprotein ⇌ a peptide  (intracellular)
   Genes: MetaCyc_GCHL_2399_MONOMER

313. MNXR61744_i, EC 3.4.11.18
   H2O + a protein with N-terminal methionine ⇌ L-methionine zwitterion + a peptide  (intracellular)
   Genes: MetaCyc_GCHL_1231_MONOMER

314. MNXR61474_i, EC 1.8.4.12
   thioredoxin + a protein-L-methionine-(R)-S-oxide ⇌ thioredoxin disulfide + H2O + L-methionine zwitterion  (intracellular)
   Genes: MetaCyc_GCHL_1399_MONOMER or MetaCyc_GCHL_1590_MONOMER or MetaCyc_GCHL_1718_MONOMER

315. MNXR63965_i, EC 3.4.13.18
   H2O + gly-met ⇌ glycine + L-methionine zwitterion  (intracellular)
   Genes: MetaCyc_GCHL_2134_MONOMER

316. MNXR63971_i, EC 3.4.13.18
   H2O + gly-asn ⇌ L-asparagine zwitterion + glycine  (intracellular)
   Genes: MetaCyc_GCHL_2134_MONOMER

317. MNXR62606_i, EC 3.1.1.29
   H2O + Asn-tRNA(Asn) ⇌ 2 H(+) + L-asparagine zwitterion + tRNA(Asn)  (intracellular)
   Genes: MetaCyc_GCHL_2680_MONOMER

318. MNXR63975_i, EC 3.4.13.18
   H2O + gly-asp ⇌ glycine + L-aspartate(1-)  (intracellular)
   Genes: MetaCyc_GCHL_2134_MONOMER

319. MNXR20784_i, EC 6.3.4.5
   H(+) + canavaninosuccinate + diphosphate(3-) + AMP ⇌ O-ureidohomoserine + ATP + L-aspartate(1-)  (intracellular)
   Genes: MetaCyc_GCHL_2979_MONOMER

320. MNXR36924_i, EC 3.4.13.21
   an L-amino acid + L-aspartate(1-) ⇌ a dipetide with aspartate at N-terminal + H2O  (intracellular)
   Genes: MetaCyc_GCHL_860_MONOMER or MetaCyc_GCHL_1342_MONOMER or MetaCyc_GCHL_2130_MONOMER or MetaCyc_GCHL_2330_MONOMER

321. MNXR63972_i, EC 3.4.13.18
   H2O + gly-gln ⇌ glycine + L-glutamine zwitterion  (intracellular)
   Genes: MetaCyc_GCHL_2134_MONOMER

322. MNXR36124_i, EC 3.4.11.2
   S-alkyl-L-cysteine + glycine ⇌ a [Cys-Gly]-S-conjugate + H2O  (intracellular)
   Genes: MetaCyc_GCHL_521_MONOMER

323. MNXR63160_i, EC 3.4.11.2
   H2O + 4-hydroxy-2-nonenal-[Cys-Gly] conjugate ⇌ glycine + 4-hydroxy-2-nonenal-[L-Cys] conjugate  (intracellular)

324. MNXR55045_i, EC 3.4.11.2, 3.4.13.18, 3.4.13.9, 3.4.24.54
   L-proline + glycine ⇌ Gly-Pro + H2O  (intracellular)
   Genes: MetaCyc_GCHL_2134_MONOMER

325. MNXR63596_i, EC 1.8.4.11
   thioredoxin + a protein-L-methionine-(S)-S-oxide ⇌ thioredoxin disulfide + H2O + L-methionine zwitterion  (intracellular)
   Genes: MetaCyc_GCHL_1399_MONOMER or MetaCyc_GCHL_1590_MONOMER

326. MNXR49917_i, EC 1.97.1.4
   S-adenosyl-L-methionine + a reduced flavodoxin + a [formate C acetyltransferase]-glycine ⇌ a [formate C acetyltransferase]-glycin -2-yl radical + a flavodoxin semiquinone + 5'-deoxyadenosine + L-methionine zwitterion  (intracellular)
   Genes: MetaCyc_GCHL_1612_MONOMER or MetaCyc_GCHL_1938_MONOMER

327. MNXR63990_i, EC 2.8.1.8
   2 5'-deoxyadenosine + 2 L-methionine zwitterion + a [lipoyl-carrier protein] N6-lipoyl-L-lysine ⇌ 2 S-adenosyl-L-methionine + a [lipoyl-carrier protein] N6-octanoyl-L-lysine + 2 hydrogen sulfide  (intracellular)

328. MNXR63877_i
   ATP + octanoate + lipoylprotein ⇌ diphosphate(3-) + AMP + a [lipoyl-carrier protein] N6-octanoyl-L-lysine  (intracellular)
   Genes: MetaCyc_GCHL_1673_MONOMER

329. MNXR9934_i, EC 3.5.4.25, 3.6.1.-, 3.6.1.19, 3.6.1.55, 3.6.1.56
   H2O + 8-oxo-GTP ⇌ H(+) + diphosphate(3-) + 8-oxo-GMP  (intracellular)

330. MNXR14612_i, EC 2.7.7.48, 2.7.7.6
   diphosphate(3-) + RNA ⇌ RNA + ribonucleoside triphosphate  (intracellular)
   Genes: MetaCyc_GCHL_1820_MONOMER or MetaCyc_GCHL_2612_MONOMER or MetaCyc_GCHL_2647_MONOMER or MetaCyc_GCHL_2648_MONOMER or MetaCyc_GCHL_2705_MONOMER

331. MNXR36946_i, EC 3.6.1.19
   H2O + ribonucleoside triphosphate ⇌ H(+) + diphosphate(3-) + a nucleoside monophosphate  (intracellular)
   Genes: MetaCyc_GCHL_1540_MONOMER

332. MNXR61655_i, EC 3.1.26.4
   H2O + a RNA-DNA hybrid ⇌ DNA + a nucleoside monophosphate  (intracellular)
   Genes: MetaCyc_GCHL_1599_MONOMER or MetaCyc_GCHL_2778_MONOMER

333. MNXR36846_i, EC 3.1.11.2
   DNA ⇌ DNA + a nucleoside monophosphate  (intracellular)
   Genes: MetaCyc_GCHL_1147_MONOMER

334. MNXR38001_i, EC 3.1.13.5
   a tRNA precursor with a 5' extension and a short 3' extension ⇌ a tRNA precursor with a 5' extension + a nucleoside monophosphate  (intracellular)

335. MNXR24308_i, EC 3.1.26.5
   a tRNA precursor with a 5' extension ⇌ a single-stranded RNA + an uncharged tRNA  (intracellular)
   Genes: MetaCyc_GCHL_3089_MONOMER

336. MNXR19665_i, EC 3.1.26.5
   a tRNA precursor with a 5' extension and a short 3' extension ⇌ a single-stranded RNA + a tRNA precursor with a short 3' extension  (intracellular)
   Genes: MetaCyc_GCHL_3089_MONOMER

337. MNXR19663_i, EC 3.1.26.3
   RNase III mRNA processing substrate ⇌ RNase III processing product mRNA + 2 a single-stranded RNA  (intracellular)
   Genes: MetaCyc_GCHL_2456_MONOMER or MetaCyc_GCHL_1798_MONOMER

338. MNXR38002_i, EC 3.1.13.5
   a tRNA precursor with a short 3' extension ⇌ an uncharged tRNA + a nucleoside monophosphate  (intracellular)

339. MNXR38000_i, EC 2.7.7.56
   ribonucleoside diphosphate + an uncharged tRNA ⇌ a tRNA precursor with a short 3' extension + phosphate  (intracellular)

340. MNXR37944_i, EC 3.1.13.1
   a tRNA precursor with a 5' extension and a long 3' trailer ⇌ a tRNA precursor with a 5' extension + a nucleoside monophosphate  (intracellular)
   Genes: MetaCyc_GCHL_1119_MONOMER

341. MNXR37999_i, EC 2.7.7.56
   ribonucleoside diphosphate + a tRNA precursor with a 5' extension ⇌ a tRNA precursor with a 5' extension and a short 3' extension + phosphate  (intracellular)

342. MNXR24313_i, EC 3.1.26.12
   a polycistronic tRNA precursor ⇌ a tRNA precursor with a 5' extension and a short 3' extension + a polycistronic tRNA precursor  (intracellular)

343. MNXR37998_i, EC 3.1.13.1
   a tRNA precursor with a 5' extension and a long 3' trailer ⇌ a tRNA precursor with a 5' extension and a short 3' extension + a nucleoside monophosphate  (intracellular)

344. 3',5'-Cyclic-nucleotide 5'-nucleotidohydrolase (MNXR35830_i), EC 3.1.4.17
   H(+) + a nucleoside monophosphate ⇌ a nucleoside 3',5'-cyclic phosphate + H2O  (intracellular)
   Genes: MetaCyc_GCHL_990_MONOMER
   KEGG R03259

345. MNXR61637_i, EC 3.1.11.6
   H2O + single-stranded DNA ⇌ a single-stranded oligodeoxyribonucleotide + a nucleoside monophosphate  (intracellular)
   Genes: MetaCyc_GCHL_1830_MONOMER or MetaCyc_GCHL_1831_MONOMER

346. MNXR24306_i, EC 3.1.26.12
   a polycistronic tRNA precursor ⇌ a polycistronic tRNA precursor + a tRNA precursor with a 5' extension and a long 3' trailer  (intracellular)

347. MNXR61738_i, EC 3.2.2.21
   DNA + an alkylated nucleobase ⇌ an alkylated DNA + H2O  (intracellular)
   Genes: MetaCyc_GCHL_1736_MONOMER

348. Deoxynucleoside triphosphate:DNA deoxynucleotidyltransferase (MNXR59141_i), EC 2.7.7.31, 2.7.7.49, 2.7.7.7
   2'-deoxyribonucleoside triphosphate + DNA ⇌ diphosphate(3-) + DNA  (intracellular)
   Genes: MetaCyc_GCHL_1146_MONOMER or MetaCyc_GCHL_2_MONOMER or MetaCyc_GCHL_554_MONOMER or MetaCyc_GCHL_1529_MONOMER or MetaCyc_GCHL_1560_MONOMER or MetaCyc_GCHL_1768_MONOMER or MetaCyc_GCHL_1905_MONOMER or MetaCyc_GCHL_2408_MONOMER or MetaCyc_GCHL_2414_MONOMER
   KEGG R00379

349. MNXR61938_i, EC 6.5.1.2
   DNA + NAD(+) + (deoxynucleotides)(m) ⇌ AMP + beta-nicotinamide D-ribonucleotide + (deoxynucleotides)(m)  (intracellular)
   Genes: MetaCyc_GCHL_1200_MONOMER

350. MNXR36914_i, EC 3.2.2.23
   DNA + 2,6-diamino-5-formamido-4-hydroxypyrimidine ⇌ a DNA containing ring-opened 7-methylguanine + H2O  (intracellular)
   Genes: MetaCyc_GCHL_1904_MONOMER

351. MNXR61647_i, EC 3.1.21.7
   H2O + DNA ⇌ a 5'-phospho terminated DNA + a 3'-hydroxy terminated DNA  (intracellular)
   Genes: MetaCyc_GCHL_2726_MONOMER

352. diphosphate phosphohydrolase (MNXR4373_i), EC 3.6.1.1
   H(+) + 2 phosphate ⇌ diphosphate(3-) + H2O  (intracellular)
   Genes: MetaCyc_GCHL_1721_MONOMER or MetaCyc_GCHL_1614_MONOMER
   KEGG R00004

353. MNXR61616_i, EC 2.7.7.61
   2 H(+) + a citrate lyase apo-[acyl-carrier protein] + 2'-(5''-triphosphoribosyl)-3'-dephospho-CoA ⇌ diphosphate(3-) + a citrate lyase holo-[acyl-carrier protein]  (intracellular)
   Genes: MetaCyc_GCHL_2052_MONOMER

354. MNXR24844_i, EC 2.7.7.72
   ATP + a tRNA precursor + 2 CTP(3-) ⇌ 3 diphosphate(3-) + a tRNA containing a 3' CCA end  (intracellular)
   Genes: MetaCyc_GCHL_1581_MONOMER